Lysine biosynthesis in Blochmannia vafer (strain BVAF)
Subsystem of Path2Models BMID000000142038, a genome-scale metabolic model of Blochmannia vafer (strain BVAF). It holds 13 reactions and 10 genes.
The model assigns no subsystems; reactions are grouped by the KEGG pathway of their KEGG reaction, so a group may be only a fragment of its pathway. Arrows are two-way because the pipeline did not curate directions.

1. ATP:L-aspartate 4-phosphotransferase (MNXR861_i), EC 2.7.2.4
   ATP + L-aspartate(1-) <=> 4-phosphonato-L-aspartic acid(2-) + ADP  (intracellular)
   Genes: BVAF_112
   KEGG R00480

2. L-Aspartate-4-semialdehyde:NADP+ oxidoreductase (phosphorylating) (MNXR832_i), EC 1.2.1.11
   H(+) + 4-phosphonato-L-aspartic acid(2-) + NADPH <=> L-aspartate 4-semialdehyde + NADP(+) + phosphate  (intracellular)
   Genes: BVAF_576
   KEGG R02291

3. L-Homoserine:NAD+ oxidoreductase (MNXR3044_i), EC 1.1.1.3
   H(+) + NADH(2-) + L-aspartate 4-semialdehyde <=> L-homoserine zwitterion + NAD(+)  (intracellular)
   Genes: BVAF_112
   KEGG R01773

4. L-homoserine:NADP+ oxidoreductase (MNXR3045_i), EC 1.1.1.3
   H(+) + L-aspartate 4-semialdehyde + NADPH <=> L-homoserine zwitterion + NADP(+)  (intracellular)
   Genes: BVAF_112
   KEGG R01775

5. 2,3,4,5-Tetrahydrodipicolinate:NADP+ oxidoreductase (MNXR1556_i), EC 1.3.1.26
   H(+) + NADPH + (S)-2,3-dihydrodipicolinate <=> (S)-2,3,4,5-tetrahydrodipicolinate(2-) + NADP(+)  (intracellular)
   Genes: BVAF_122
   KEGG R04199

6. 2,3,4,5-Tetrahydrodipicolinate:NAD+ oxidoreductase (MNXR15595_i), EC 1.3.1.26
   H(+) + NADH(2-) + (S)-2,3-dihydrodipicolinate <=> (S)-2,3,4,5-tetrahydrodipicolinate(2-) + NAD(+)  (intracellular)
   Genes: BVAF_122
   KEGG R04198

7. Succinyl-CoA:2,3,4,5-tetrahydropyridine-2,6-dicarboxylate N-succinyltransferase (MNXR5036_i), EC 2.3.1.117
   H2O + (S)-2,3,4,5-tetrahydrodipicolinate(2-) + succinyl-CoA(5-) <=> CoA + L-2-succinylamino-6-oxoheptanedioate(3-)  (intracellular)
   Genes: BVAF_272
   KEGG R04365

8. L-aspartate-4-semialdehyde hydro-lyase [adding pyruvate and cyclizing; (2S,4S)-4-hydroxy-2,3,4,5-tetrahydrodipicolinate-forming] (MNXR61396_i), EC 4.3.3.-, 4.3.3.7
   pyruvate + L-aspartate 4-semialdehyde <=> H(+) + H2O + (4S)-4-hydroxy-2,3,4,5-tetrahydro-(2S)-dipicolinate  (intracellular)
   Genes: BVAF_518
   KEGG R10147

9. UDP-N-acetylmuramoyl-L-alanyl-D-glutamyl-meso-2,6-diaminoheptanedioate:D-alanyl-D-alanine ligase(ADP-forming) (MNXR5251_i), EC 6.3.2.10, 6.3.2.15
   H(+) + UDP-N-acetylmuramoyl-L-alanyl-D-glutamyl-6-carboxy-L-lysyl-D-alanyl-D-alanine + ADP + phosphate <=> UDP-N-acetylmuramoyl-L-alanyl-D-gamma-glutamyl-meso-2,6-diaminoheptanedioate(4-) + ATP + D-alanyl-D-alanine  (intracellular)
   Genes: BVAF_139
   KEGG R04617

10. UDP-N-acetylmuramoyl-L-alanyl-D-glutamate:(L)-meso-2,6-diaminoheptanedioate gamma-ligase (ADP-forming) (MNXR5186_i), EC 6.3.2.13
   H(+) + UDP-N-acetylmuramoyl-L-alanyl-D-gamma-glutamyl-meso-2,6-diaminoheptanedioate(4-) + ADP + phosphate <=> ATP + meso-2,6-diaminopimelic acid dizwitterion + UDP-N-acetylmuramoyl-L-alanyl-D-glutamate(4-)  (intracellular)
   Genes: BVAF_138
   KEGG R02788

11. LL-2,6-Diaminoheptanedioate 2-epimerase (MNXR1432_i), EC 5.1.1.7
   (2S,6S)-2,6-diaminopimelic acid dizwitterion <=> meso-2,6-diaminopimelic acid dizwitterion  (intracellular)
   Genes: BVAF_581
   KEGG R02735

12. meso-2,6-diaminoheptanedioate carboxy-lyase (L-lysine-forming) (MNXR1430_i), EC 4.1.1.20
   H(+) + meso-2,6-diaminopimelic acid dizwitterion <=> CO(2) + L-lysinium(1+)  (intracellular)
   Genes: BVAF_266
   KEGG R00451

13. N-Succinyl-LL-2,6-diaminoheptanedioate amidohydrolase (MNXR4792_i), EC 3.5.1.18
   succinate(2-) + (2S,6S)-2,6-diaminopimelic acid dizwitterion <=> N-(3-carboxylatopropionyl)-LL-2,6-diaminopimelate(2-) + H2O  (intracellular)
   Genes: BVAF_517
   KEGG R02734